L-tryptophan biosynthesis in an organism or community that the file does not name
Subsystem of C_acetobutylicum (DriesClose/Validation-PaRMMoSaHN), a genome-scale metabolic model of an organism or community that the file does not name. It holds 7 reactions and 7 genes.

reaction | equation | compartment | EC | gene rule | PMID
rxn00726_c0: chorismate pyruvate-lyase (amino-accepting; anthranilate-forming) | NH3 + Chorismate => H2O + H+ + Pyruvate + Anthranilate | cytosol | 4.1.3.27 | BCPNCO_16130 and BCPNCO_16135 | -
rxn00791_c0: N-(5-Phospho-D-ribosyl)anthranilate:pyrophosphate phosphoribosyl-transferase | PRPP + Anthranilate => PPi + H+ + N-5-phosphoribosyl-anthranilate | cytosol | 2.4.2.18 | BCPNCO_16130 | -
rxn02508_c0: N-(5-Phospho-beta-D-ribosyl)anthranilate ketol-isomerase | N-5-phosphoribosyl-anthranilate <=> 1-(2-carboxyphenylamino)-1-deoxyribulose 5-phosphate | cytosol | 5.3.1.24 | BCPNCO_04965 or BCPNCO_16115 | -
rxn02507_c0: 1-(2-Carboxyphenylamino)-1-deoxy-D-ribulose-5-phosphate carboxy-lyase(cyclizing) | H+ + 1-(2-carboxyphenylamino)-1-deoxyribulose 5-phosphate => H2O + CO2 + Indoleglycerol phosphate | cytosol | 4.1.1.48 | BCPNCO_16120 | -
rxn01682_c0: (1S,2R)-1-C-(indol-3-yl)glycerol 3-phosphate D-glyceraldehyde-3-phosphate-lyase | Indoleglycerol phosphate <=> indol + Glyceraldehyde3-phosphate | cytosol | 4.2.1.20 | BCPNCO_16105 and BCPNCO_16110 | -
rxn00474_c0: L-serine hydro-lyase (adding indole; L-tryptophan-forming) | L-Serine + indol => H2O + L-Tryptophan | cytosol | 4.2.1.20 | BCPNCO_16105 and BCPNCO_16110 | -
rxn00727_c0: Chorismate pyruvate-lyase (amino-accepting) | L-Glutamine + Chorismate => H+ + Pyruvate + L-Glutamate + Anthranilate | cytosol | 4.1.3.27 | BCPNCO_16130 and BCPNCO_16135 | -

Genes: BCPNCO_16105, BCPNCO_16110, BCPNCO_16130, BCPNCO_16135, BCPNCO_16120, BCPNCO_04965, BCPNCO_16115